Reactions with no subsystem in Bacteroides nov ERR2221405
Subsystem of AGORA2 Bacteroides nov ERR2221405, a genome-scale metabolic model of Bacteroides nov ERR2221405, version 2.01. It holds 11 reactions and 3 genes.

- ADP [cytosol] + 4 H+ [periplasm] + phosphate [cytosol] -> ATP [cytosol] + H2O [cytosol] + 3 H+ [cytosol]. ATP synthase (four protons for one ATP), periplasmatic, no gene assigned.
- 2 H+ [cytosol] + 0.5 O2 [cytosol] + Ubiquinol-8 [cytosol] -> H2O [cytosol] + 2 H+ [periplasm] + Ubiquinone-8 [cytosol]. cytochrome oxidase bd (ubiquinol-8: 2 protons), periplasmatic, no gene assigned.
- Reduced ferredoxin -> Oxidized ferredoxin + Hydrogen in the cytosol. hydrogen:ferredoxin oxidoreductase (EC 1.12.7.2), no gene assigned.
- Hydrogen [cytosol] + 2 H+ [cytosol] + Ubiquinone-8 [cytosol] -> 2 H+ [periplasm] + Ubiquinol-8 [cytosol]. hydrogenase (ubiquinone-8: 2 protons), periplasmatic, no gene assigned.
- H+ + NADH + Ubiquinone-8 -> NAD+ + Ubiquinol-8 in the cytosol. NADH dehydrogenase (ubiquinone-8 ) (EC 1.6.5.3), encoded by ERR2221405.contigs.RAST.CDS.4862 or ERR2221405.contigs.RAST.CDS.1201. MetaNetX MNXR83430.
- 4.5 H+ [cytosol] + NADH [cytosol] + Ubiquinone-8 [cytosol] -> 3.5 H+ [periplasm] + NAD+ [cytosol] + Ubiquinol-8 [cytosol]. NADH dehydrogenase (ubiquinone-8 & 3.5 protons), periplasmatic, no gene assigned.
- 2-Demethylmenaquinone 8 + H+ + NADH -> 2-Demethylmenaquinol 8 + NAD+ in the cytosol. NADH dehydrogenase (demethylmenaquinone-8 & 0 protons) (EC 1.6.5.3), encoded by ERR2221405.contigs.RAST.CDS.4862 or ERR2221405.contigs.RAST.CDS.1201. MetaNetX MNXR26765.
- 6 Ferricytochrome c + 2 H2O + Ammonium <-> 6 Ferrocytochrome C + 8 H+ + Nitrite in the cytosol. Cytochrome c nitrite reductase (EC 1.7.2.2), encoded by ERR2221405.contigs.RAST.CDS.5004. MetaNetX MNXR93873.
- 2 H+ [cytosol] + Menaquinol 8 [cytosol] + 0.5 O2 [cytosol] -> H2O [cytosol] + 2 H+ [periplasm] + Menaquinone 8 [cytosol]. cytochrome oxidase bd (menaquinol-8: 2 protons), periplasmatic, no gene assigned.
- H+ + Menaquinone 8 + NADH -> Menaquinol 8 + NAD+ in the cytosol. NADH dehydrogenase (menaquinone-8 & 0 protons) (EC 1.6.5.3), encoded by ERR2221405.contigs.RAST.CDS.1201 or ERR2221405.contigs.RAST.CDS.4862. MetaNetX MNXR83428.
- 0.0030965 10-Formyltetrahydrofolate + 0.0030965 2-Demethylmenaquinone 8 + 0.0030965 5-Methyltetrahydrofolate + 0.0030965 acyl carrier protein + 0.025011 Peptidoglycan polymer (n subunits) + 0.0030965 Adenosylcobalamin + 0.42793 L-alanine + 0.0030965 S-Adenosyl-L-methionine + 0.2467 L-arginine + 0.20083 L-asparagine + 0.20083 L-aspartate + 40.1102 ATP + 0.0030965 calcium(2+) + 0.0030965 Chloride + 0.010648 cardiolipin (tetraoctadecanoyl, n-C18:0) + 0.010648 cardiolipin (14-methyl-hexadecanoyl, anteiso-C17) + 0.010648 cardiolipin (15-methyl-hexadecanoyl, iso-C17) + 0.0030965 CoA + 0.0030965 Co2+ + 0.025011 core oligosaccharide lipid A + 0.084104 CTP + 0.0030965 Cu2+ + 0.076147 L-cysteine + 0.018537 dATP + 0.013507 dCTP + 0.013507 dGTP + DNA replication + 0.02504 dTDP-L-rhamnose + 0.018537 dTTP + 0.0030965 FAD + 0.0030965 Fe2+ + 0.0030965 Fe3+ + 0.21909 L-glutamine + 0.21909 L-glutamate + 0.50987 Glycine + 0.0030965 Reduced glutathione + 0.13541 GTP + 35.5403 H2O + 0.079264 L-histidine + 0.2418 L-isoleucine + 0.0030965 potassium + 0.02504 KDO(2)-lipid IV(A) with laurate + 0.37539 L-leucine + 0.28544 L-lysine + 0.1278 L-methionine + 0.0030965 magnesium + 0.0030965 Mn2+ + 0.0030965 Menaquinone 8 + 0.0030965 NAD+ + 0.0030965 NADP+ + 0.010648 phosphatidylethanolamine (dioctadecanoyl, n-C18:0) + 0.010648 Phosphatidylethanolamine (14-methyl-hexadecanoyl, anteiso-C17) + 0.010648 Phosphatidylethanolamine (15-methyl-hexadecanoyl, iso-C17) + 0.010648 Phosphatidylglycerol (dioctadecanoyl, n-C18:0) + 0.010648 Phosphatidylglycerol (14-methyl-hexadecanoyl, anteiso-C17) + 0.010648 Phosphatidylglycerol (15-methyl-hexadecanoyl, iso-C17) + 0.15452 L-phenylalanine + 0.0030965 Protoheme + 0.18435 L-proline + Protein biosynthesis + 0.0030965 Putrescine + 0.0030965 Pyridoxal 5-phosphate + 0.0030965 Ubiquinone-8 + 0.0030965 Riboflavin + RNA transcription + 0.17946 L-serine + 0.0030965 Siroheme + 0.0030965 sulfate + 0.0030965 Spermidine + 0.0030965 5,6,7,8-Tetrahydrofolate + 0.0030965 Thiamine diphosphate + 0.21107 L-threonine + 0.047202 L-tryptophan + 0.12068 L-tyrosine + 0.025011 Undecaprenyl diphosphate + 0.090832 UTP + 0.35223 L-valine + 0.0030965 Zinc -> 0.025011 Peptidoglycan polymer (n-1 subunits) + 40 ADP + 0.0030965 apoprotein + Produced biomass + 0.0030965 Cobinamide + 0.0030965 5,6-Dimethylbenzimidazole + 40 H+ + 39.9969 phosphate + 0.48461 Diphosphate in the cytosol. bio1, no gene assigned.